EMBL GEMs Collinsella massiliensis GD3: Exchange and demand reactions
Organism: Collinsella massiliensis GD3
135 reactions.

Boundary reactions, extracellular space, both ways: (S)-Propane-1,2-diol; D-Glucose; H2O; Meso-2,6-Diaminoheptanedioate; H+; 2 Hydroxymethyl phenol; 2-Phosphoglycolate; L-Leucine; L-alanine-D-glutamate-meso-2,6-diaminoheptanedioate; 4-Aminobenzoate; L-Alanine; Chloride; L-alanine-D-glutamate-meso-2,6-diaminoheptanedioate-D-alanine; L-Arabinose; L Arabinitol; 4-Aminobutanoate; Acetaldehyde; Choline; N-Acetyl-D-mannosamine; Phosphate; Riboflavin; Adenosine; Inosine; Ammonium; Adenine; L-Malate; L-Asparagine; L-Cysteine; D-Alanine; L-Glutamine; L-Threonine; L-Arginine; Allantoin; Cys-Gly; Maltose; Maltotriose; N-Acetyl-D-glucosamine(anhydrous)N-Acetylmuramic acid; Fe3+; Arbutin; L-Lysine; Ornithine; L-Aspartate; Potassium; Beta-Alanine; Cellobiose; Methanol; Alpha Methyl D glucoside; Beta Methylglucoside; R R 2 3 Butanediol; Butyrate (n-C4:0); Benzoate; Calcium; Cellulose (n=6 repeating units); Citrate; Magnesium; Mn2+; Co2+; Zinc; Succinate; CO2; Coenzyme A; Cu2+; O2; L-Glutamate; Cytidine; D-Lactate; Phosphoethanolamine KDO(2)-lipid (A); D-Galacturonate; Fe2+; Enterochelin; Fe-enterobactin; Folate; D-Fructose; Sn-Glycero-3-phosphoethanolamine; Glycerophosphoglycerol; D-Galactose; D-Gluconate; D-Glucuronate; Beta-1,3/1,4-glucan (Barley, n=6, Glc beta1->3,4 Glc); Beta-1,3/1,4-glucan (Barley, n=4, Glc beta1->3,4 Glc); Glycine betaine; Glycogen; Hydrogen sulfide; L-Histidine; 4-Hydroxyphenylacetate; Hydroquinone; Indole 3 acetaldehyde; L-Idonate; L-Isoleucine; Lactose; L-Lactate; Laminaribiose; D-Mannose; Two linked disacharide pentapeptide murein units (uncrosslinked, middle of chain); Two disacharide linked murein units, pentapeptide crosslinked tetrapeptide (A2pm->D-ala) (middle of chain); Three disacharide linked murein units (pentapeptide crosslinked tetrapeptide (A2pm->D-ala) tetrapeptide corsslinked tetrapeptide (A2pm->D-ala)) (middle of chain); Two disacharide linked murein units, tetrapeptide corsslinked tetrapeptide (A2pm->D-ala) (middle of chain); Three disacharide linked murein units (tetrapeptide crosslinked tetrapeptide (A2pm->D-ala) & tetrapeptide corsslinked tetrapeptide (A2pm->D-ala)) (middle of chain); Two linked disacharide pentapeptide and tetrapeptide murein units (uncrosslinked, middle of chain); Two linked disacharide tetrapeptide murein units (uncrosslinked, middle of chain); Two linked disacharide tetrapeptide and tripeptide murein units (uncrosslinked, middle of chain); Two linked disacharide pentapeptide and tripeptide murein units (uncrosslinked, middle of chain); Melibiose; L-Methionine; D-Mannitol; Undecaprenyl-diphospho-N-acetylmuramoyl-(N-acetylglucosamine)-L-ala-D-glu-meso-2,6-diaminopimeloyl-D-ala-D-ala; Nicotinate; Uridine; Undecaprenyl diphosphate galactose-rhamnose-mannose-abequose-acetyl; Phthiocerol dimycocerosate A (Mtb); (R)-Pantothenate; L-Prolinylglycine; Psicoselysine; Putrescine; Pyruvate; L-Tryptophan; L-Valine; Raffinose; D-Ribose; L-Rhamnose; Salmochelin-S4-Fe-III; Salmochelin-S4; Salicin; D-Sorbitol; Sulfur; Sucrose; Trehalose; Xylan (4 backbone units, 1 glcur side chain); Xylotriose; Xylobiose.
Boundary reactions, cytosol, leaves the system: 4-Hydroxy-benzyl alcohol; 5'-deoxyribose; 4-hydroxy-5-methyl-3(2H)-furanone; Lipoate (protein bound); Oxamate.